One subsystem of Clostridium_innocuum_HFG2 (aitorres2/Analysis-of-Metabolic-Interactions-in-a-Synthetic-Consortium-Including-Butyrogenic-Gut-Microbes), a genome-scale metabolic model of [Clostridium] innocuum: 6 reactions and 2 genes.

1. 3alpha-Hydroxy-5beta-cholanate:NAD+ oxidoreductase, EC 1.1.1.52
   NAD + Lithocholate <=> H+ + NADH + 3-Oxo-5beta-cholanate  (cytosol)
   Genes: contig_37_9912_11492

2. 3beta-hydroxycholanate 3-dehydrogenase (NAD+) forming isoLCA, EC 1.1.1.357
   NAD + Isolithocholate <=> H+ + NADH + 3-Oxo-5beta-cholanate  (cytosol)
   Genes: contig_5_74937_74131

3. 3beta-hydroxycholanate 3-dehydrogenase (NADP+) forming isoLCA, EC 1.1.1.357
   NADP + Isolithocholate <=> H+ + NADPH + 3-Oxo-5beta-cholanate  (cytosol)
   Genes: contig_5_74937_74131

4. 3beta-hydroxycholanate 3-dehydrogenase (NAD+) forming isoDCA, EC 1.1.1.357
   NAD + 3beta,12alpha-dihydroxy-5beta-cholan-24-oate <=> H+ + NADH + (5beta,12alpha)-12-hydroxy-3-oxocholan-24-oate  (cytosol)
   Genes: contig_5_74937_74131

5. 3alpha-hydroxycholanate dehydrogenase (NAD+) utilizing DCA, EC 1.1.1.52
   NAD + Deoxycholate <=> H+ + NADH + (5beta,12alpha)-12-hydroxy-3-oxocholan-24-oate  (cytosol)
   Genes: contig_37_9912_11492

6. 3beta-hydroxycholanate 3-dehydrogenase (NADP+) forming isoDCA, EC 1.1.1.357
   NADP + 3beta,12alpha-dihydroxy-5beta-cholan-24-oate <=> H+ + NADPH + (5beta,12alpha)-12-hydroxy-3-oxocholan-24-oate  (cytosol)
   Genes: contig_5_74937_74131

Genes: contig_37_9912_11492, contig_5_74937_74131

Subsystem: ISOBILE-BIOSYN